Pathway: Toluene degradation - Legionella pneumophila subsp. pneumophila ATCC 43290 (serogroup 12)
KEGG pathway lpe00623
Organism: Legionella pneumophila subsp. pneumophila ATCC 43290 (serogroup 12) (Prokaryotes > Bacteria > other Gammaproteobacteria > Legionella)
Derived from the reference map by orthology, which does not show that the pathway is active here.
Class: Metabolism > Xenobiotics biodegradation and metabolism

Reactions:
3-Chloro-2-methyldienelactone => 3-Chloro-2-methylmaleylacetate. 3-Chloro-2-methyldienelactone + H2O <=> 3-Chloro-2-methylmaleylacetate (R09220, EC 3.1.1.45). Catalysed by carboxymethylenebutenolidase: lp12_1573.
2-Chloro-5-methyl-cis-dienelactone => 2-Chloro-5-methylmaleylacetate. 2-Chloro-5-methyl-cis-dienelactone + H2O <=> 2-Chloro-5-methylmaleylacetate (R09222, EC 3.1.1.45). Catalysed by carboxymethylenebutenolidase: lp12_1573.
